Metabolism of xenobiotics by cytochrome P450 in Gemelliphila asaccharolytica
Subsystem of 502393.12 (emmamglass/ProbioticsAndWomensHealth), a genome-scale metabolic model of Gemelliphila asaccharolytica. It holds 19 reactions and 1 gene.
The model file names no subsystems; reactions are grouped by the subsystem or pathway that their identifiers have in BiGG, VMH, KEGG or MetaCyc, so a group may be only a fragment of its pathway.
Identifiers like sar:SAR0971 are KEGG genes, often of other species, which seem to stand in for this genome's matching genes.

reaction | equation | compartment | EC | gene rule | PMID
rxn16246_c: glutathione-S-transferase | 2,3-Epoxyaflatoxin B1 + GSH <-> Aflatoxin B1exo-8,9-epoxide-GSH | cytosol | 2.5.1.18 | sar:SAR0971 | -
rxn04895_c: 1,1-Dichloroethylene-Epoxide:Glutathione S-(Chloroepoxyethyl)Transferase [2-(S-Glutathionyl)Acetyl-Chloride-Forming] | 2,2-Dichlorooxirane + GSH <-> 2-(S-Glutathionyl)acetyl chloride + Cl- + H+ | cytosol | 2.5.1.18 | sar:SAR0971 | -
rxn04903_c: Trichloroethene:Glutathione S-(1,2-Dichlorovinyl)Transferase | TCE + GSH <-> DCVG + H+ + Cl- | cytosol | 2.5.1.18 | sar:SAR0971 | -
rxn07181_c: 2-(S-Glutathionyl)Acetyl-Chloride:Glutathione 2-(S-Glutathionyl)Acetyltransferase | GSH + 2-(S-Glutathionyl)acetyl chloride <-> 2-(S-Glutathionyl)acetyl glutathione + H+ + Cl- | cytosol | 2.5.1.18 | sar:SAR0971 | -
rxn04896_c: Chloroacetyl-Chloride:Glutathione S-Chloroacetyltransferase | Chloroacetyl chloride + GSH <-> S-(2-Chloroacetyl)glutathione + H+ + Cl- | cytosol | 2.5.1.18 | sar:SAR0971 | -
rxn04832_c: 1-Nitro-5-Hydroxy-6-Glutathionyl-5,6-Dihydronaphthalene Glutathione-Lyase (Epoxide-Forming) | 1-Nitronaphthalene-5,6-oxide + GSH <-> 1-Nitro-5-hydroxy-6-glutathionyl-5,6-dihydronaphthalene | cytosol | 2.5.1.18 | sar:SAR0971 | -
rxn04830_c: 1-Nitro-7-Hydroxy-8-Glutathionyl-7,8-Dihydronaphthalene Glutathione-Lyase (Epoxide-Forming) | 1-Nitronaphthalene-7,8-oxide + GSH <-> 1-Nitro-7-hydroxy-8-glutathionyl-7,8-dihydronaphthalene | cytosol | 2.5.1.18 | sar:SAR0971 | -
rxn04873_c: 2,3-Dihydro-2-S-Glutathionyl-3-Hydroxy Bromobenzene Glutathione-Lyase (Epoxide-Forming) | Bromobenzene-2,3-oxide + GSH <-> 2,3-Dihydro-2-S-glutathionyl-3-hydroxy bromobenzene | cytosol | 2.5.1.18 | sar:SAR0971 | -
rxn15652_c: 7,8-dihydro-7-hydroxy-8-S-glutathionyl-benzo[a]pyrene hydrolase | Benzo[a]pyrene-cis-7,8-dihydrodiol + GSH <-> 7,8-Dihydro-7-hydroxy-8-S-glutathionyl-benzo[a]pyrene + H2O | cytosol | 2.5.1.18 | sar:SAR0971 | -
rxn04811_c: (1S)-Hydroxy-(2S)-Glutathionyl-1,2-Dihydronaphthalene Glutathione-Lyase (Epoxide-Forming) | (1S,2R)-Naphthalene epoxide + GSH <-> (1S)-Hydroxy-(2S)-glutathionyl-1,2-dihydronaphthalene | cytosol | 2.5.1.18 | sar:SAR0971 | -
rxn04894_c: S-(2,2-Dichloro-1-Hydroxy)Ethyl-Glutathione 2,2-Dichloroacetaldehyde-Lyase (Glutathione-Forming) | 2,2-Dichloroacetaldehyde + GSH <-> S-(2,2-Dichloro-1-hydroxy)ethyl glutathione | cytosol | 2.5.1.18 | sar:SAR0971 | -
rxn04886_c: 4,5-Dihydro-4-Hydroxy-5-S-Glutathionyl-Benzo[A]Pyrene Glutathione-Lyase (Epoxide-Forming) | Benzo[a]pyrene-4,5-oxide + GSH <-> 4,5-Dihydro-4-hydroxy-5-S-glutathionyl-benzo[a]pyrene | cytosol | 2.5.1.18 | sar:SAR0971 | -
rxn31883_c: 2-Bromoacetaldehyde:Glutathione S-(Formylmethyl)Transferase | 2-Bromoacetaldehyde + GSH <-> HBr + S-(Formylmethyl)glutathione + H+ | cytosol | 2.5.1.18 | sar:SAR0971 | -
rxn32152_c: 1,2-Dibromoethane:Glutathione Ethylenetransferase | 1,2-Dibromoethane + GSH <-> Glutathione episulfonium ion + H+ + 2 HBr | cytosol | 2.5.1.18 | sar:SAR0971 | -
rxn04810_c: (1R)-Glutathionyl-(2R)-Hydroxy-1,2-Dihydronaphthalene Glutathione-Lyase (Epoxide-Forming) | GSH + (1S,2R)-Naphthalene epoxide <-> (1R)-Glutathionyl-(2R)-hydroxy-1,2-dihydronaphthalene | cytosol | 2.5.1.18 | sar:SAR0971 | -
rxn04872_c: 3,4-Dihydro-3-Hydroxy-4-S-Glutathionyl Bromobenzene Glutathione-Lyase (Epoxide-Forming) | Bromobenzene-3,4-oxide + GSH <-> 3,4-Dihydro-3-hydroxy-4-S-glutathionyl bromobenzene | cytosol | 2.5.1.18 | sar:SAR0971 | -
rxn04833_c: 1-Nitro-5-Glutathionyl-6-Hydroxy-5,6-Dihydronaphthalene Glutathione-Lyase (Epoxide-Forming) | GSH + 1-Nitronaphthalene-5,6-oxide <-> 1-Nitro-5-glutathionyl-6-hydroxy-5,6-dihydronaphthalene | cytosol | 2.5.1.18 | sar:SAR0971 | -
rxn04809_c: (1R)-Hydroxy-(2R)-Glutathionyl-1,2-Dihydronaphthalene Glutathione-Lyase (Epoxide-Forming) | (1R,2S)-Naphthalene epoxide + GSH <-> (1R)-Hydroxy-(2R)-glutathionyl-1,2-dihydronaphthalene | cytosol | 2.5.1.18 | sar:SAR0971 | -
rxn04831_c: 1-Nitro-7-Glutathionyl-8-Hydroxy-7,8-Dihydronaphthalene Glutathione-Lyase (Epoxide-Forming) | GSH + 1-Nitronaphthalene-7,8-oxide <-> 1-Nitro-7-glutathionyl-8-hydroxy-7,8-dihydronaphthalene | cytosol | 2.5.1.18 | sar:SAR0971 | -